Cardiolipin Biosynthesis CL(18:0/20:4(5Z,8Z,11Z,14Z)/22:5(7Z,10Z,13Z,16Z,19Z)/22:5(4Z,7Z,10Z,13Z,16Z)) (SMP0069734, PW070748)

Organism: Mus musculus
Category: Metabolite Pathway / Metabolic
Propagated by homology from SMP0028278

Reactions and transport
1. NADH + Dihydroxyacetone phosphate + Hydrogen Ion => NAD + Glycerol 3-phosphate; catalyst: Glycerol-3-phosphate dehydrogenase [NAD(+)], cytoplasmic (Gpd1)
2. Stearoyl-CoA + Glycerol 3-phosphate => Coenzyme A + LPA(18:0/0:0); catalyst: Glycerol-3-phosphate acyltransferase 1, mitochondrial (Gpam)
3. LPA(18:0/0:0) + Arachidonyl-CoA => Coenzyme A + PA(18:0/20:4(5Z,8Z,11Z,14Z)); catalyst: 1-acyl-sn-glycerol-3-phosphate acyltransferase epsilon (Agpat5)
4. Transport: PA(18:0/20:4(5Z,8Z,11Z,14Z)) [Mitochondrial Outer Membrane] => PA(18:0/20:4(5Z,8Z,11Z,14Z)) [Mitochondrial Inner Membrane]
5. Cytidine triphosphate + PA(18:0/20:4(5Z,8Z,11Z,14Z)) => CDP-DG(18:0/20:4(5Z,8Z,11Z,14Z)) + Pyrophosphate; catalyst: Phosphatidate cytidylyltransferase 2 (Cds2); EC 2.7.7.41
6. CDP-DG(18:0/20:4(5Z,8Z,11Z,14Z)) + Glycerol 3-phosphate => PGP(18:0/20:4(5Z,8Z,11Z,14Z)) + Cytidine monophosphate; catalyst: CDP-diacylglycerol--glycerol-3-phosphate 3-phosphatidyltransferase, mitochondrial (Pgs1); EC 2.7.8.5
7. PGP(18:0/20:4(5Z,8Z,11Z,14Z)) + Water => PG(18:0/20:4(5Z,8Z,11Z,14Z)) + Phosphate; catalyst: Phosphatidylglycerophosphatase and protein-tyrosine phosphatase 1 (Ptpmt1)
8. PG(18:0/20:4(5Z,8Z,11Z,14Z)) + CDP-DG(22:5(7Z,10Z,13Z,16Z,19Z)/22:5(4Z,7Z,10Z,13Z,16Z)) => Cytidine monophosphate + CL(18:0/20:4(5Z,8Z,11Z,14Z)/22:5(7Z,10Z,13Z,16Z,19Z)/22:5(4Z,7Z,10Z,13Z,16Z)); catalyst: Cardiolipin synthase (CMP-forming) (Crls1)

Linked pathways
Glycolysis via Dihydroxyacetone phosphate

Proteins
Glycerol-3-phosphate acyltransferase 1, mitochondrial (Gpam, Q61586); Phosphatidylglycerophosphatase and protein-tyrosine phosphatase 1 (Ptpmt1, Q66GT5); CDP-diacylglycerol--glycerol-3-phosphate 3-phosphatidyltransferase, mitochondrial (Pgs1, Q8BHF7); Phosphatidate cytidylyltransferase 2 (Cds2, Q99L43); 1-acyl-sn-glycerol-3-phosphate acyltransferase epsilon (Agpat5, Q9D1E8); Cardiolipin synthase (CMP-forming) (Crls1, Q80ZM8); Glycerol-3-phosphate dehydrogenase [NAD(+)], cytoplasmic (Gpd1, P13707)

Metabolites
Arachidonyl-CoA; CDP-DG(18:0/20:4(5Z,8Z,11Z,14Z)); CDP-DG(22:5(7Z,10Z,13Z,16Z,19Z)/22:5(4Z,7Z,10Z,13Z,16Z)); CL(18:0/20:4(5Z,8Z,11Z,14Z)/22:5(7Z,10Z,13Z,16Z,19Z)/22:5(4Z,7Z,10Z,13Z,16Z)); Coenzyme A; Cytidine monophosphate; Cytidine triphosphate; Dihydroxyacetone phosphate; Glycerol 3-phosphate; Hydrogen Ion; LPA(18:0/0:0); NAD; NADH; PA(18:0/20:4(5Z,8Z,11Z,14Z)); PG(18:0/20:4(5Z,8Z,11Z,14Z)); PGP(18:0/20:4(5Z,8Z,11Z,14Z)); Phosphate; Pyrophosphate; Stearoyl-CoA; Water

Summary
Cardiolipin (CL) is an important component of the inner mitochondrial membrane where it constitutes about 20% of the total lipid composition. It is essential for the optimal function of numerous enzymes that are involved in mitochondrial energy metabolism (Wikipedia). Cardiolipin biosynthesis occurs mainly in the mitochondria, but there also exists an alternative synthesis route for CDP-diacylglycerol that takes place in the endoplasmic reticulum. This second route may supplement this pathway. All membrane-localized enzymes are coloured dark green in the image. First, dihydroxyacetone phosphate (or glycerone phosphate) from glycolysis is used by the cytosolic enzyme glycerol-3-phosphate dehydrogenase [NAD(+)] to synthesize sn-glycerol 3-phosphate. Second, the mitochondrial outer membrane enzyme glycerol-3-phosphate acyltransferase esterifies an acyl-group to the sn-1 position of sn-glycerol 3-phosphate to form 1-acyl-sn-glycerol 3-phosphate (lysophosphatidic acid or LPA). Third, the enzyme 1-acyl-sn-glycerol-3-phosphate acyltransferase converts LPA into phosphatidic acid (PA or 1,2-diacyl-sn-glycerol 3-phosphate) by esterifying an acyl-group to the sn-2 position of the glycerol backbone. PA is then transferred to the inner mitochondrial membrane to continue cardiolipin synthesis. Fourth, magnesium-dependent phosphatidate cytidylyltransferase catalyzes the conversion of PA into CDP-diacylglycerol. Fifth, CDP-diacylglycerol--glycerol-3-phosphate 3-phosphatidyltransferase synthesizes phosphatidylglycerophosphate (PGP). Sixth, phosphatidylglycerophosphatase and protein-tyrosine phosphatase dephosphorylates PGP to form phosphatidylglycerol (PG). Last, cardiolipin synthase catalyzes the synthesis of cardiolipin by transferring a phosphatidyl group from a second CDP-diacylglycerol to PG. It requires a divalent metal cation cofactor.

References
PMID 22409430